A KEGG organism pathway
Organism: Mycobacterium tuberculosis HKBS1 (Prokaryotes > Bacteria > Actinomycetota > Mycobacterium)
Genes are placed on KEGG's reference pathway by orthology. The organism may not use every step.

Reaction sequence 1 (genes listed for only part of it)
(1) L-Methionine => S-Adenosyl-L-methionine. Orthophosphate + Diphosphate + S-Adenosyl-L-methionine <=> ATP + L-Methionine + H2O (R00177, EC 2.5.1.6). Catalysed by S-adenosylmethionine synthetase: metK (HKBS1_1486).
(2) S-Adenosyl-L-methionine => S-Adenosyl-L-homocysteine. Reaction R04858. No gene is listed for this step.
(3) S-Adenosyl-L-homocysteine => L-Homocysteine. S-Adenosyl-L-homocysteine + H2O <=> Adenosine + L-Homocysteine (R00192, EC 3.13.2.1). Catalysed by adenosylhomocysteinase: sahH (HKBS1_3434).
(4) L-Serine + L-Homocysteine => L-Cystathionine. L-Serine + L-Homocysteine <=> L-Cystathionine + H2O (R01290, EC 4.2.1.22). Catalysed by cystathionine beta-synthase: cbs (HKBS1_1140).

Reaction sequence 2 (genes listed for only part of it)
(1) Tetrahydrofolate <=> 5,10-Methylenetetrahydrofolate. 5,10-Methylenetetrahydrofolate + Glycine + H2O <=> Tetrahydrofolate + L-Serine (R00945, EC 2.1.2.1). Catalysed by glycine hydroxymethyltransferase: glyA2 (HKBS1_0077), glyA (HKBS1_1160).
(2) 5,10-Methylenetetrahydrofolate <=> 5,10-Methenyltetrahydrofolate. 5,10-Methylenetetrahydrofolate + NADP+ <=> 5,10-Methenyltetrahydrofolate + NADPH (R01220, EC 1.5.1.5). Catalysed by methylenetetrahydrofolate dehydrogenase (NADP+) / methenyltetrahydrofolate cyclohydrolase: folD (HKBS1_3554).
(3) 5,10-Methenyltetrahydrofolate <=> 10-Formyltetrahydrofolate. 5,10-Methenyltetrahydrofolate + H2O <=> 10-Formyltetrahydrofolate + H+ (R01655, EC 3.5.4.9). Catalysed by methylenetetrahydrofolate dehydrogenase (NADP+) / methenyltetrahydrofolate cyclohydrolase: folD.
(4) 10-Formyltetrahydrofolate <=> Tetrahydrofolate. Reaction R00943. No gene is listed for this step.

Further reactions
5-Methyltetrahydrofolate <=> Tetrahydrofolate. 5-Methyltetrahydrofolate + L-Homocysteine <=> Tetrahydrofolate + L-Methionine (R00946, EC 2.1.1.13). Catalysed by 5-methyltetrahydrofolate--homocysteine methyltransferase: metH (HKBS1_2247).
Tetrahydrofolate <=> 5,10-Methylenetetrahydrofolate. [Protein]-S8-aminomethyldihydrolipoyllysine + Tetrahydrofolate <=> Dihydrolipoylprotein + 5,10-Methylenetetrahydrofolate + Ammonia (R04125, EC 2.1.2.10). Catalysed by glycine cleavage system T protein (aminomethyltransferase): gcvT (HKBS1_2337).
5,10-Methylenetetrahydrofolate <=> Dihydrofolate. dUMP + 5,10-Methylenetetrahydrofolate <=> Dihydrofolate + dTMP (R02101, EC 2.1.1.45). Catalysed by thymidylate synthase: thyA (HKBS1_2915).
Dihydrofolate <=> Tetrahydrofolate. Tetrahydrofolate + NAD+ <=> Dihydrofolate + NADH + H+ (R00936, EC 1.5.1.3). Catalysed by dihydrofolate reductase: dfrA (HKBS1_2914).
Dihydrofolate <=> Tetrahydrofolate. Tetrahydrofolate + NADP+ <=> Dihydrofolate + NADPH + H+ (R00939, EC 1.5.1.3). Catalysed by dihydrofolate reductase: dfrA.
5,10-Methylenetetrahydrofolate <=> Tetrahydrofolate. 5,10-Methylenetetrahydrofolate + dUMP + NADPH + H+ <=> Tetrahydrofolate + dTMP + NADP+ (R06613, EC 2.1.1.148). Catalysed by thymidylate synthase (FAD): thyX (HKBS1_2905).
5,10-Methenyltetrahydrofolate => Folinic acid. Folinic acid <=> 5,10-Methenyltetrahydrofolate + H2O (R02300, EC 2.1.2.10). Catalysed by glycine cleavage system T protein (aminomethyltransferase): gcvT.
Folinic acid => 5,10-Methenyltetrahydrofolate. ATP + Folinic acid + H+ <=> ADP + Orthophosphate + 5,10-Methenyltetrahydrofolate (R02301, EC 6.3.3.2). Catalysed by 5-formyltetrahydrofolate cyclo-ligase: HKBS1_1044.
5,10-Methenyltetrahydrofolate => Tetrahydrofolate. 5'-Phosphoribosylglycinamide + 5,10-Methenyltetrahydrofolate + H2O <=> 5'-Phosphoribosyl-N-formylglycinamide + Tetrahydrofolate (R04326, EC 2.1.2.2). Catalysed by phosphoribosylglycinamide formyltransferase 1: purN (HKBS1_1006).
10-Formyltetrahydrofolate => Tetrahydrofolate. 10-Formyltetrahydrofolate + H2O <=> Formate + Tetrahydrofolate (R00944, EC 3.5.1.10). Catalysed by formyltetrahydrofolate deformylase: purU (HKBS1_3119).
10-Formyltetrahydrofolate <=> Tetrahydrofolate. 10-Formyltetrahydrofolate + 5'-Phosphoribosylglycinamide <=> Tetrahydrofolate + 5'-Phosphoribosyl-N-formylglycinamide (R04325, EC 2.1.2.2). Catalysed by phosphoribosylglycinamide formyltransferase 1: purN.
10-Formyltetrahydrofolate <=> Tetrahydrofolate. 10-Formyltetrahydrofolate + 1-(5'-Phosphoribosyl)-5-amino-4-imidazolecarboxamide <=> Tetrahydrofolate + 1-(5'-Phosphoribosyl)-5-formamido-4-imidazolecarboxamide (R04560, EC 2.1.2.3). Catalysed by phosphoribosylaminoimidazolecarboxamide formyltransferase / IMP cyclohydrolase: purH (HKBS1_1007).
L-Homocysteine => L-Methionine. S-Methyl-L-methionine + L-Homocysteine <=> 2 L-Methionine (R11063, EC 2.1.1.10). Catalysed by homocysteine S-methyltransferase: mmuM (HKBS1_2603).
Folate => Tetrahydrofolate. Tetrahydrofolate + 2 NAD+ <=> Folate + 2 NADH + 2 H+ (R00937, EC 1.5.1.3). Catalysed by dihydrofolate reductase: dfrA.
Folate => Tetrahydrofolate. Tetrahydrofolate + 2 NADP+ <=> Folate + 2 NADPH + 2 H+ (R00940, EC 1.5.1.3). Catalysed by dihydrofolate reductase: dfrA.
Folate <=> Dihydrofolate. Dihydrofolate + NAD+ <=> Folate + NADH + H+ (R02235, EC 1.5.1.3). Catalysed by dihydrofolate reductase: dfrA.
Folate <=> Dihydrofolate. Dihydrofolate + NADP+ <=> Folate + NADPH + H+ (R02236, EC 1.5.1.3). Catalysed by dihydrofolate reductase: dfrA.

Other genes on the map
gcvB (HKBS1_1925): glycine dehydrogenase [K00281; EC 1.4.4.2]
lpd (HKBS1_0480): dihydrolipoamide dehydrogenase [K00382; EC 1.8.1.4]
gcvH (HKBS1_1919): glycine cleavage system protein H [K02437]

The pathway described above: One carbon pool by folate - Mycobacterium tuberculosis HKBS1
KEGG pathway mtq00670
Class: Metabolism > Metabolism of cofactors and vitamins

Modules complete in this genome
Glycine cleavage system (M00621)
